salidroside biosynthesis in Stanieria cyanosphaera
Subsystem of Stanieria-Cyanosphaera (paromita98/RECONSTRUCTION-OF-GENOME-SCALE-METABOLIC-MODEL), a genome-scale metabolic model of Stanieria cyanosphaera. It holds 37 reactions and 3 genes.

- H+ + L-Tyrosine → CO2 + Tyramine in the cytosol. L-tyrosine carboxy-lyase (tyramine-forming) (EC 4.1.1.28, 4.1.1.25), no gene assigned.
- H2O + O2 + Tyramine → H2O2 + NH3 + 4-Hydroxyphenylacetaldehyde in the cytosol. Tyramine:oxygen oxidoreductase(deaminating)(flavin-containing) (EC 1.4.3.4, 1.4.3.9), no gene assigned.
- NAD + Tyrosol ⇌ H+ + NADH + 4-Hydroxyphenylacetaldehyde in the cytosol. 4-Hydroxyphenylethanol:NAD+ oxidoreductase (EC 1.1.1.1), encoded by NC_019748_1_3754520_3757081 or NC_019748_1_3991164_3990058.
- NAD + Ethanol ⇌ H+ + NADH + Acetaldehyde in the cytosol. Ethanol:NAD+ oxidoreductase (EC 1.1.1.1), encoded by NC_019748_1_3754520_3757081 or NC_019748_1_3991164_3990058.
- NAD + Glycerol ⇌ H+ + NADH + D-Glyceraldehyde in the cytosol. Glycerol:NAD+ oxidoreductase (EC 1.1.1.1), encoded by NC_019748_1_3754520_3757081 or NC_019748_1_3991164_3990058 or NC_019748_1_95174_94347.
- H+ + L-Dopa → CO2 + Dopamine in the cytosol. 3,4-Dihydroxy-L-phenylalanine carboxy-lyase (EC 4.1.1.28, 4.1.1.25), no gene assigned.
- H2O + O2 + Dopamine → H2O2 + NH3 + Protocatechuatealdehyde in the cytosol. 4-(2-Aminoethyl)-1,2-benzenediol:oxygen oxidoreductase(deaminating)(flavin-containing) (EC 1.4.3.4, 1.4.3.9), no gene assigned.
- NAD + Retinol ⇌ H+ + NADH + Retinal in the cytosol. Retinol:NAD+ oxidoreductase (EC 1.1.1.1), encoded by NC_019748_1_3754520_3757081 or NC_019748_1_3991164_3990058.
- H2O + O2 + Tryptamine → H2O2 + NH3 + Indoleacetaldehyde in the cytosol. Tryptamine:oxygen oxidoreductase(deaminating)(flavin-containing) (EC 1.4.3.4, 1.4.3.9), no gene assigned.
- H+ + NADH + Propanal ⇌ NAD + Optal in the cytosol. Propane-1,3-diol:NAD+ 1-oxidoreductase (EC 1.1.1.1), encoded by NC_019748_1_3754520_3757081 or NC_019748_1_3991164_3990058.
- H2O + O2 + Aminoacetone → H2O2 + NH3 + 2-Oxopropanal in the cytosol. Aminoacetone:oxygen oxidoreductase(deaminating)(flavin-containing) (EC 1.4.3.4, 1.4.3.9), no gene assigned.
- H2O + O2 + Arterenol → H2O2 + NH3 + 3,4-Dihydroxymandelaldehyde in the cytosol. 4-[(1R)-2-Amino-1-hydroxyethyl]-1,2-benzenediol:oxygen oxidoreductase(deaminating)(flavin-containing) (EC 1.4.3.4, 1.4.3.9), no gene assigned.
- NAD + 3,4-Dihydroxyphenylethyleneglycol ⇌ H+ + NADH + 3,4-Dihydroxymandelaldehyde in the cytosol. 3,4-Dihydroxyphenylethyleneglycol:NAD+ oxidoreductase (EC 1.1.1.1), encoded by NC_019748_1_3754520_3757081 or NC_019748_1_3991164_3990058.
- NAD + 2-phenylethanol ⇌ H+ + NADH + alpha-Tolualdehyde in the cytosol. Phenylethylalcohol:NAD+ oxidoreductase (EC 1.1.1.1), encoded by NC_019748_1_3754520_3757081 or NC_019748_1_3991164_3990058.
- H2O + O2 + Phenethylamine → H2O2 + NH3 + alpha-Tolualdehyde in the cytosol. Phenethylamine:oxygen oxidoreductase (deaminating) (EC 1.4.3.4, 1.4.3.9), no gene assigned.
- H2O + O2 + Serotonin → H2O2 + NH3 + 5-Hydroxyindoleacetaldehyde in the cytosol. 5-Hydroxytryptamine:oxygen oxidoreductase(deaminating)(flavin-containing) (EC 1.4.3.4, 1.4.3.9), no gene assigned.
- H2O + O2 + L-Adrenaline → H2O2 + 3,4-Dihydroxymandelaldehyde + Methanamine in the cytosol. 4-[(1R)-1-Hydroxy-2-(methylamino)ethyl]-1,2-benzenediol:oxygen oxidoreductase(deaminating)(flavin-containing) (EC 1.4.3.4, 1.4.3.9), no gene assigned.
- H2O + O2 + N-Acetylputrescine → H2O2 + NH3 + N4-Acetylaminobutanal in the cytosol. N-Acetylputrescine:oxygen oxidoreductase(deaminating)(flavin-containing) (EC 1.4.3.4, 1.4.3.9), no gene assigned.
- H2O + O2 + 3-Methylhistamine → H2O2 + NH3 + Methylimidazoleacetaldehyde in the cytosol. N-Methylhistamine:oxygen oxidoreductase (deaminating) (copper-containing) (EC 1.4.3.4, 1.4.3.9), no gene assigned.
- NAD + 5beta-Cholestane-3alpha,7alpha,26-triol ⇌ H+ + NADH + 3alpha,7alpha-Dihydroxy-5beta-cholestan-26-al in the cytosol. rxn03282 (EC 1.1.1.1), encoded by NC_019748_1_3754520_3757081 or NC_019748_1_3991164_3990058.
- H2O + O2 + 3-Methoxytyramine → H2O2 + NH3 + 3-Methoxy-4-hydroxyphenylacetaldehyde in the cytosol. 3-Methoxytyramine:oxygen oxidoreductase (deaminating) (copper-containing) (EC 1.4.3.4, 1.4.3.9), no gene assigned.
- H2O + O2 + L-Normetanephrine → H2O2 + NH3 + 3-Methoxy-4-hydroxyphenylglycolaldehyde in the cytosol. L-Normetanephrine:oxygen oxidoreductase (deaminating) (copper-containing) (EC 1.4.3.4, 1.4.3.9), no gene assigned.
- H2O + O2 + L-Metanephrine → H2O2 + Methanamine + 3-Methoxy-4-hydroxyphenylglycolaldehyde in the cytosol. L-Metanephrine:oxygen oxidoreductase (deaminating) (flavin-containing) (EC 1.4.3.4, 1.4.3.9), no gene assigned.
- O2 + 3-Hydroxykynurenamine → H2O2 + NH3 + Quinoline-4,8-diol in the cytosol. 3-Hydroxykynurenamine:oxygen oxidoreductase(deaminating)(flavin-containing) (EC 1.4.3.4, 1.4.3.9), no gene assigned.
- O2 + 5-Hydroxykynurenamine → H2O2 + NH3 + Quinoline-4,6-diol in the cytosol. 5-Hydroxykynurenamine:oxygen oxidoreductase(deaminating)(flavin-containing) (EC 1.4.3.4, 1.4.3.9), no gene assigned.
- NAD + Isoamyl alcohol ⇌ H+ + NADH + 3-Methylbutanal in the cytosol. 3-Methylbutanol:NAD(P) oxidoreductase (EC 1.1.1.1), encoded by NC_019748_1_3754520_3757081 or NC_019748_1_3991164_3990058.
- NAD + 1-Naphthalenemethanol ⇌ H+ + NADH + 1-Naphthaldehyde in the cytosol. 1-hydroxymethylnaphthalene:NAD+ oxidoreductase (EC 1.1.1.1), encoded by NC_019748_1_3754520_3757081 or NC_019748_1_3991164_3990058.
- NAD + (2-Naphthyl)methanol ⇌ H+ + NADH + 2-Naphthaldehyde in the cytosol. (2-naphthyl)methanol:NAD+ oxidoreductase (EC 1.1.1.1), encoded by NC_019748_1_3754520_3757081 or NC_019748_1_3991164_3990058.
- H+ + NADH + Chloral hydrate → H2O + NAD + Trichloroethanol in the cytosol. Trichloroethanol:NAD+ oxidoreductase (EC 1.1.1.1), encoded by NC_019748_1_3754520_3757081 or NC_019748_1_3991164_3990058.
- H+ + NADH + Aldophosphamide ⇌ NAD + Alcophosphamide in the cytosol. alcophosphamide:NAD+ oxidoreductase (EC 1.1.1.1), encoded by NC_019748_1_3754520_3757081 or NC_019748_1_3991164_3990058.
- NAD + 2-Phenyl-1,3-propanediol monocarbamate ⇌ H+ + NADH + 3-Carbamoyl-2-phenylpropionaldehyde in the cytosol. 2-phenyl-1,3-propanediol monocarbamate:NAD+ oxidoreductase (EC 1.1.1.1), encoded by NC_019748_1_3754520_3757081 or NC_019748_1_3991164_3990058.
- NAD + 4-Hydroxy-5-phenyltetrahydro-1,3-oxazin-2-one ⇌ H+ + NADH + 5-Phenyl-1,3-oxazinane-2,4-dione in the cytosol. 4-hydroxy-5-phenyltetrahydro-1,3-oxazin-2-one:NAD+ oxidoreductase (EC 1.1.1.1), encoded by NC_019748_1_3754520_3757081 or NC_019748_1_3991164_3990058.
- H2O + O2 + Didemethylcitalopram → H2O2 + NH3 + Citalopram aldehyde in the cytosol. didemethylcitalopram:oxygen oxidoreductase(deaminating)(flavin-containing) (EC 1.4.3.4, 1.4.3.9), no gene assigned.
- H2O + O2 + Citalopram → H2O2 + Citalopram aldehyde + (CH3)2NH in the cytosol. Citalopram:oxygen oxidoreductase(deaminating)(flavin-containing) (EC 1.4.3.4, 1.4.3.9), no gene assigned.
- H2O + O2 + Demethylcitalopram → H2O2 + Methanamine + Citalopram aldehyde in the cytosol. Demethylcitalopram:oxygen oxidoreductase(deaminating)(flavin-containing) (EC 1.4.3.4, 1.4.3.9), no gene assigned.
- NAD + trans-3-Chloro-2-propene-1-ol ⇌ H+ + NADH + 3-Chloroallyl aldehyde in the cytosol. trans-3-Chloro-2-propene-1-ol:NAD+ oxidoreductase (EC 1.1.1.1), encoded by NC_019748_1_3754520_3757081 or NC_019748_1_3991164_3990058.
- NAD + cis-3-Chloro-2-propene-1-ol ⇌ H+ + NADH + cis-3-Chloroallyl aldehyde in the cytosol. cis-3-Chloro-2-propene-1-ol:NAD+ oxidoreductase (EC 1.1.1.1), encoded by NC_019748_1_3754520_3757081 or NC_019748_1_3991164_3990058.